Lactobacillus rossiae DSM 15814 (Tjmoutinho/Lactobacillus): Exchange and demand reactions
Organism: Furfurilactobacillus rossiae DSM 15814
106 reactions.

Boundary reactions, extracellular, both ways: H+; L-methionine R-oxide; Pb; Glycine; L-alanylglycine; ala-L-Thr-L; Putrescine; ala-L-glu-L; Salicin; Cd2+; GLUM; D-Fructose; H2O; L-Glutamate; Na+; Cu2+; D-Mannitol; Cys-Gly; GLCN; NH3; L-Arginine; Ornithine; Fe2+; Maltose; Glycerol; Gly-Met; Phosphate; L-Methionine; Choline sulfate; Zn2+; Choline; ala-L-asp-L; D-Glucose; Sucrose; Dulcose; Gly-Phe; D-Serine; GABA; L-Serine; Xylose; D-Methionine; N-Acetyl-D-glucosamine; Butyro-betaine; Gly-Cys; Ursin; XAN; Gly-Gln; Allantoin; Riboflavin; Amylotriose; Sorbitol; D-Alanine; Galactose; Cytosine; Mg; L-Malate; D-Mannose; Thiamin; Thyminose; L-Lysine; BET; Gly-Tyr; fe3; Mn2+; Co2+; ARSENOBETAINE; L-Methionine S-oxide; 2-Oxoglutarate; Hg2+; Ala-Leu; Aminoethanol; gly-asp-L; TRHL; D-Ribose; HYXN; crotonobetaine; gly-pro-L; Maltohexaose; Gly-Leu; O2; gly-glu-L; Ala-Gln; Uracil; L-Glutamine; met-L-ala-L; gly-asn-L; K+; LACT; Ala-His; CO2; Spermidine; Folate; Nicotinamide ribonucleotide; Heme; Menaquinone 7; Ca2+; 4-Hydroxybenzoate; L-Tryptophan; Cl-; PAN; ocdca; Cobinamide; L-Isoleucine; L-Valine; Sulfate.
Boundary reactions, cytosol, both ways: Biomass.